Path2Models BMID000000142042: Folate biosynthesis
Organism: Streptococcus gallolyticus (strain UCN34)
24 reactions and 12 genes.
The model assigns no subsystems; reactions are grouped by the KEGG pathway of their KEGG reaction, so a group may be only a fragment of its pathway. Arrows are two-way because the pipeline did not curate directions.

1. dihydrofolate:NAD+ oxidoreductase (MNXR14999_i), EC 1.5.1.3
   H(+) + NADH(2-) + folate <=> dihydrofolate(2-) + NAD(+)  (intracellular)
   Genes: GALLO_1257

2. 5,6,7,8-tetrahydrofolate:NAD+ oxidoreductase (MNXR14705_i), EC 1.5.1.3
   H(+) + NADH(2-) + dihydrofolate(2-) <=> (6S)-5,6,7,8-tetrahydrofolate + NAD(+)  (intracellular)
   Genes: GALLO_1257

3. 5,6,7,8-tetrahydrofolate:NAD+ oxidoreductase (MNXR14706_i), EC 1.5.1.3
   2 H(+) + 2 NADH(2-) + folate <=> (6S)-5,6,7,8-tetrahydrofolate + 2 NAD(+)  (intracellular)
   Genes: GALLO_1257

4. 5,6,7,8-tetrahydrofolate:NADP+ oxidoreductase (MNXR1561_i), EC 1.5.1.3
   H(+) + dihydrofolate(2-) + NADPH <=> NADP(+) + (6S)-5,6,7,8-tetrahydrofolate  (intracellular)
   Genes: GALLO_1257

5. dihydrofolate:NADP+ oxidoreductase (MNXR2269_i), EC 1.5.1.3
   H(+) + NADPH + folate <=> dihydrofolate(2-) + NADP(+)  (intracellular)
   Genes: GALLO_1257

6. 7,8-dihydropteroate:L-glutamate ligase (ADP-forming) (MNXR32670_i), EC 6.3.2.12, 6.3.2.17
   H(+) + dihydrofolate(2-) + ADP + phosphate <=> ATP + L-glutamate + 7,8-dihydropteroate  (intracellular)
   Genes: GALLO_1233 or GALLO_1349

7. 2-amino-4-hydroxy-6-hydroxymethyl-7,8-dihydropteridine-diphosphate:4-aminobenzoate 2-amino-4-hydroxydihydropteridine-6-methenyltransferase (MNXR55231_i), EC 2.5.1.15
   2-Amino-4-hydroxy-6-hydroxymethyl-7,8-dihydropteridine diphosphate + 4-aminobenzoate <=> diphosphate(3-) + 7,8-dihydropteroate  (intracellular)
   Genes: GALLO_1231

8. 2-amino-4-hydroxy-6-hydroxymethyl-7,8-dihydropteridine:4-aminobenzoate 2-amino-4-hydroxydihydropteridine-6-methenyltransferase (MNXR1587_i), EC 2.5.1.15
   H2O + 7,8-dihydropteroate <=> 4-aminobenzoate + 2-amino-6-(hydroxymethyl)-7,8-dihydropteridin-4-ol  (intracellular)
   Genes: GALLO_1231

9. ATP:2-amino-4-hydroxy-6-hydroxymethyl-7,8-dihydropteridine 6'-pyrophosphotransferase (MNXR55638_i), EC 2.7.6.3
   H(+) + 2-Amino-4-hydroxy-6-hydroxymethyl-7,8-dihydropteridine diphosphate + AMP <=> ATP + 2-amino-6-(hydroxymethyl)-7,8-dihydropteridin-4-ol  (intracellular)
   Genes: GALLO_1229

10. 2-amino-4-hydroxy-6-(D-erythro-1,2,3-trihydroxypropyl)-7,8-dihydropteridine glycolaldehyde-lyase (MNXR1567_i), EC 4.1.2.25
   7,8-dihydroneopterin <=> glycolaldehyde + 2-amino-6-(hydroxymethyl)-7,8-dihydropteridin-4-ol  (intracellular)
   Genes: GALLO_1230

11. 4-amino-4-deoxychorismate pyruvate-lyase (MNXR467_i), EC 4.1.3.38
   H(+) + pyruvate + 4-aminobenzoate <=> 4-amino-4-deoxychorismate(1-)  (intracellular)
   Genes: GALLO_1238

12. chorismate:L-glutamine aminotransferase (MNXR30623_i), EC 2.6.1.85
   chorismate(2-) + L-glutamine zwitterion <=> 4-amino-4-deoxychorismate(1-) + L-glutamate  (intracellular)
   Genes: GALLO_1238

13. Tetrahydrofolyl-[Glu](n):L-glutamate gamma-ligase (ADP-forming) (MNXR36005_i), EC 6.3.2.17
   Tetrahydrofolyl-[Glu](n) + ATP + L-glutamate <=> Tetrahydrofolyl-[Glu](n) + ADP + phosphate  (intracellular)
   Genes: GALLO_1233 or GALLO_1349

14. Tetrahydrofolate:L-glutamate gamma-ligase (ADP-forming) (MNXR55940_i), EC 6.3.2.17
   ATP + (6S)-5,6,7,8-tetrahydrofolate + L-glutamate <=> a tetrahydrofolate-glutamate + ADP + phosphate  (intracellular)
   Genes: GALLO_1233 or GALLO_1349

15. 5,6,7,8-tetrahydrofolate:NADP+ oxidoreductase (MNXR14707_i), EC 1.5.1.3
   2 H(+) + 2 NADPH + folate <=> 2 NADP(+) + (6S)-5,6,7,8-tetrahydrofolate  (intracellular)
   Genes: GALLO_1257

16. 7-aminomethyl-7-carbaguanine:NADP+ oxidoreductase (MNXR8748_i), EC 1.7.1.13
   3 H(+) + 7-cyano-7-deazaguanine + 2 NADPH <=> 7-ammoniomethyl-7-deazaguanine + 2 NADP(+)  (intracellular)
   Genes: GALLO_1295

17. GTP 8,9-hydrolase (MNXR59148_i), EC 3.5.4.16
   H(+) + H2O + GTP <=> Formamidopyrimidine nucleoside triphosphate  (intracellular)
   Genes: GALLO_1232

18. formamidopyrimidine nucleoside triphosphate amidohydrolase (MNXR59764_i), EC 3.5.4.16
   H2O + Formamidopyrimidine nucleoside triphosphate <=> 2 H(+) + formate + triaminopyrimidine triphosphate  (intracellular)
   Genes: GALLO_1232

19. 2,5-Diaminopyrimidine nucleoside triphosphate mutase (MNXR59765_i), EC 3.5.4.16
   H(+) + triaminopyrimidine triphosphate <=> 2,5-Diamino-6-(5'-triphosphoryl-3',4'-trihydroxy-2'-oxopentyl)- amino-4-oxopyrimidine  (intracellular)
   Genes: GALLO_1232

20. 2-Amino-4-hydroxy-6-(erythro-1,2,3-trihydroxypropyl) dihydropteridine triphosphate hydrolase (MNXR59688_i), EC 3.5.4.16
   H(+) + H2O + 7,8-dihydroneopterin 3'-triphosphate(4-) <=> 2,5-Diamino-6-(5'-triphosphoryl-3',4'-trihydroxy-2'-oxopentyl)- amino-4-oxopyrimidine  (intracellular)
   Genes: GALLO_1232

21. 7-carboxy-7-carbaguanine:ammonia ligase (ADP-forming) (MNXR19155_i), EC 6.3.4.20
   H(+) + H2O + 7-cyano-7-deazaguanine + ADP + phosphate <=> NH4(+) + ATP + 7-carboxy-7-deazaguanine  (intracellular)
   Genes: GALLO_1298

22. 6-carboxy-5,6,7,8-tetrahydropterin ammonia-lyase (MNXR61298_i), EC 4.3.99.3
   H(+) + 6-carboxy-5,6,7,8-tetrahydropterin <=> NH4(+) + 7-carboxy-7-deazaguanine  (intracellular)
   Genes: GALLO_1296

23. 2-amino-4-hydroxy-6-(erythro-1,2,3-trihydroxypropyl) dihydropteridine triphosphate lyase (MNXR4511_i), EC 4.2.3.12
   H(+) + triphosphate(4-) + 6-pyruvoyl-5,6,7,8-tetrahydropterin <=> H(+) + 7,8-dihydroneopterin 3'-triphosphate(4-)  (intracellular)
   Genes: GALLO_1297

24. 7,8-dihydroneopterin 3'-triphosphate acetaldehyde-lyase (6-carboxy-5,6,7,8-tetrahydropterin and triphosphate-forming) (MNXR19140_i), EC 4.1.2.50
   H(+) + H2O + 7,8-dihydroneopterin 3'-triphosphate(4-) <=> 2 H(+) + 6-carboxy-5,6,7,8-tetrahydropterin + triphosphate(4-) + acetaldehyde  (intracellular)
   Genes: GALLO_1297